One subsystem of filtered-Reactions.tbl (DriesClose/Validation-PaRMMoSaHN), a genome-scale metabolic model of an organism or community that the file does not name: 5 reactions and 1 gene.

1. GTP 7,8-8,9-dihydrolase, EC 3.5.4.16
   H2O + GTP → 2 H+ + Formate + 7,8-Dihydroneopterin 3'-triphosphate  (cytosol)
   Genes: EABAIN_06155

2. formamidopyrimidine nucleoside triphosphate amidohydrolase, EC 3.5.4.16
   H2O + Formamidopyrimidine nucleoside triphosphate ⇌ H+ + Formate + 2,5-Diaminopyrimidine nucleoside triphosphate  (cytosol)
   Genes: EABAIN_06155

3. 2,5-Diaminopyrimidine nucleoside triphosphate mutase, EC 3.5.4.16
   2,5-Diaminopyrimidine nucleoside triphosphate ⇌ 2,5-Diamino-6-(5'-triphosphoryl-3',4'-trihydroxy-2'-oxopentyl)- amino-4-oxopyrimidine  (cytosol)
   Genes: EABAIN_06155

4. 2-Amino-4-hydroxy-6-(erythro-1,2,3-trihydroxypropyl) dihydropteridine triphosphate hydrolase, EC 3.5.4.16
   2,5-Diamino-6-(5'-triphosphoryl-3',4'-trihydroxy-2'-oxopentyl)- amino-4-oxopyrimidine → H2O + 7,8-Dihydroneopterin 3'-triphosphate  (cytosol)
   Genes: EABAIN_06155

5. GTP 8,9-hydrolase, EC 3.5.4.16
   H2O + GTP → H+ + Formamidopyrimidine nucleoside triphosphate  (cytosol)
   Genes: EABAIN_06155

Subsystem: erythro-tetrahydrobiopterin biosynthesis I